AGORA2 Escherichia coli KTE215: Transport, periplasmatic (part 4 of 6)
Organism: Escherichia coli KTE215
1142 reactions.

- ATP [cytosol] + Glycerol 3-phosphate [periplasm] + Water [cytosol] → ADP [cytosol] + Glycerol 3-phosphate [cytosol] + proton [cytosol] + hydrogenphosphate [cytosol]. sn-Glycerol 3-phosphate transport via ABC system, periplasmatic (EC 3.6.3.20), no gene assigned.
- Glycerol 3-phosphate [periplasm] + proton [periplasm] → Glycerol 3-phosphate [cytosol] + proton [cytosol]. glycerol-3-phosphate transport in via proton symport irreversible, periplasmatic, no gene assigned.
- glycolate [extracellular space] ⇌ glycolate [periplasm]. glycolate diffusion extracellular to periplasm, no gene assigned.
- glycolate [periplasm] + proton [periplasm] ⇌ glycolate [cytosol] + proton [cytosol]. glycolate transport via proton symport, reversible, periplasmatic, no gene assigned.
- Gly-Cys [extracellular space] ⇌ Gly-Cys [periplasm]. Gly-Cys diffusion extracellular to periplasm, no gene assigned.
- ATP [cytosol] + Gly-Cys [periplasm] + Water [cytosol] → ADP [cytosol] + Gly-Cys [cytosol] + proton [cytosol] + hydrogenphosphate [cytosol]. Gly-Cys ABC transporter, periplasmatic, no gene assigned.
- Glycerol [extracellular space] ⇌ Glycerol [periplasm]. Glycerol diffusion extracellular to periplasm, no gene assigned.
- Glycerol [cytosol] ⇌ Glycerol [periplasm]. Glycerol Transport via Channel, periplasmatic, no gene assigned.
- Glycyl-L-glutamine [extracellular space] ⇌ Glycyl-L-glutamine [periplasm]. Glycyl-L-glutamine diffusion extracellular to periplasm, no gene assigned.
- ATP [cytosol] + Glycyl-L-glutamine [periplasm] + Water [cytosol] → ADP [cytosol] + Glycyl-L-glutamine [cytosol] + proton [cytosol] + hydrogenphosphate [cytosol]. Glycyl-L-glutamine transport via ABC system, periplasmatic, no gene assigned.
- Glycyl-L-glutamate [extracellular space] ⇌ Glycyl-L-glutamate [periplasm]. Glycyl-L-glutamate diffusion extracellular to periplasm, no gene assigned.
- ATP [cytosol] + Glycyl-L-glutamate [periplasm] + Water [cytosol] → ADP [cytosol] + Glycyl-L-glutamate [cytosol] + proton [cytosol] + hydrogenphosphate [cytosol]. Glycyl-L-glutamate transport via ABC system, periplasmatic, no gene assigned.
- Glycylleucine [extracellular space] ⇌ Glycylleucine [periplasm]. Glycylleucine diffusion extracellular to periplasm, no gene assigned.
- Glycylleucine [periplasm] + proton [periplasm] → Glycylleucine [cytosol] + proton [cytosol]. Transport of Glycylleucine by the Apical Pept1 Amino Acid Transporters, periplasmatic, no gene assigned.
- Glycyl-L-methionine [extracellular space] ⇌ Glycyl-L-methionine [periplasm]. Glycyl-L-methionine diffusion extracellular to periplasm, no gene assigned.
- ATP [cytosol] + Glycyl-L-methionine [periplasm] + Water [cytosol] → ADP [cytosol] + Glycyl-L-methionine [cytosol] + proton [cytosol] + hydrogenphosphate [cytosol]. Glycyl-L-methionine transport via ABC system, periplasmatic, no gene assigned.
- Glycylphenylalanine [extracellular space] ⇌ Glycylphenylalanine [periplasm]. Glycylphenylalanine diffusion extracellular to periplasm, no gene assigned.
- ATP [cytosol] + Glycylphenylalanine [periplasm] + Water [cytosol] → ADP [cytosol] + Glycylphenylalanine [cytosol] + proton [cytosol] + hydrogenphosphate [cytosol]. Glycyl-L-phenylalanine transport via ABC system, periplasmatic, no gene assigned.
- Glycylproline [extracellular space] ⇌ Glycylproline [periplasm]. Glycylproline diffusion extracellular to periplasm, no gene assigned.
- ATP [cytosol] + Glycylproline [periplasm] + Water [cytosol] → ADP [cytosol] + Glycylproline [cytosol] + proton [cytosol] + hydrogenphosphate [cytosol]. Glycyl-L-proline transport via ABC system, periplasmatic, no gene assigned.
- Glycyl-L-tyrosine [extracellular space] ⇌ Glycyl-L-tyrosine [periplasm]. Glycyl-L-tyrosine diffusion extracellular to periplasm, no gene assigned.
- ATP [cytosol] + Glycyl-L-tyrosine [periplasm] + Water [cytosol] → ADP [cytosol] + Glycyl-L-tyrosine [cytosol] + proton [cytosol] + hydrogenphosphate [cytosol]. Glycyl-L-tyrosine transport via ABC system, periplasmatic, no gene assigned.
- Glycine [extracellular space] ⇌ Glycine [periplasm]. Glycine diffusion extracellular to periplasm, no gene assigned.
- Glycine [periplasm] + proton [periplasm] ⇌ Glycine [cytosol] + proton [cytosol]. Glycine Reversible Transport via Proton Symport, periplasmatic, no gene assigned.
- Gemfibrozil 1-O-Beta-Glucuronide [extracellular space] ⇌ Gemfibrozil 1-O-Beta-Glucuronide [periplasm]. Gemfibrozil 1-O-Beta-Glucuronide diffusion extracellular to periplasm, no gene assigned.
- Gemfibrozil 1-O-Beta-Glucuronide [periplasm] + proton [periplasm] → Gemfibrozil 1-O-Beta-Glucuronide [cytosol] + proton [cytosol]. Glucuronate transport in via proton symport Gemfibrozil 1-O-Beta-Glucuronide, periplasmatic, no gene assigned.
- M3 Glucuronide [extracellular space] ⇌ M3 Glucuronide [periplasm]. M3 Glucuronide diffusion extracellular to periplasm, no gene assigned.
- M3 Glucuronide [periplasm] + proton [periplasm] → M3 Glucuronide [cytosol] + proton [cytosol]. Glucuronate transport in via proton symport M3 Glucuronide, periplasmatic, no gene assigned.
- Gemfibrozil M3 (Benzoic Acid Metabolite) [cytosol] → Gemfibrozil M3 (Benzoic Acid Metabolite) [periplasm]. beta-glucuronidase reaction product export Gemfibrozil M3 (Benzoic Acid Metabolite), periplasmatic, no gene assigned.
- Gemfibrozil M3 (Benzoic Acid Metabolite) [extracellular space] ⇌ Gemfibrozil M3 (Benzoic Acid Metabolite) [periplasm]. Gemfibrozil M3 (Benzoic Acid Metabolite) diffusion extracellular to periplasm, no gene assigned.
- M2 Glucuronide [extracellular space] ⇌ M2 Glucuronide [periplasm]. M2 Glucuronide diffusion extracellular to periplasm, no gene assigned.
- M2 Glucuronide [periplasm] + proton [periplasm] → M2 Glucuronide [cytosol] + proton [cytosol]. Glucuronate transport in via proton symport M2 Glucuronide, periplasmatic, no gene assigned.
- Gemfibrozil M2 (Benzyl Alcohol Metabolite) [cytosol] → Gemfibrozil M2 (Benzyl Alcohol Metabolite) [periplasm]. beta-glucuronidase reaction product export Gemfibrozil M2 (Benzyl Alcohol Metabolite), periplasmatic, no gene assigned.
- Gemfibrozil M2 (Benzyl Alcohol Metabolite) [extracellular space] ⇌ Gemfibrozil M2 (Benzyl Alcohol Metabolite) [periplasm]. Gemfibrozil M2 (Benzyl Alcohol Metabolite) diffusion extracellular to periplasm, no gene assigned.
- M1 Glucuronide [extracellular space] ⇌ M1 Glucuronide [periplasm]. M1 Glucuronide diffusion extracellular to periplasm, no gene assigned.
- M1 Glucuronide [periplasm] + proton [periplasm] → M1 Glucuronide [cytosol] + proton [cytosol]. Glucuronate transport in via proton symport M1 Glucuronide, periplasmatic, no gene assigned.
- Gemfibrozil M1 (4-Ring Hydroxylated Metabolite) [cytosol] → Gemfibrozil M1 (4-Ring Hydroxylated Metabolite) [periplasm]. beta-glucuronidase reaction product export Gemfibrozil M1 (4-Ring Hydroxylated Metabolite), periplasmatic, no gene assigned.
- Gemfibrozil M1 (4-Ring Hydroxylated Metabolite) [extracellular space] ⇌ Gemfibrozil M1 (4-Ring Hydroxylated Metabolite) [periplasm]. Gemfibrozil M1 (4-Ring Hydroxylated Metabolite) diffusion extracellular to periplasm, no gene assigned.
- Gemfibrozil [cytosol] → Gemfibrozil [periplasm]. beta-glucuronidase reaction product export Gemfibrozil, periplasmatic, no gene assigned.
- Gemfibrozil [extracellular space] ⇌ Gemfibrozil [periplasm]. Gemfibrozil diffusion extracellular to periplasm, no gene assigned.
- Guanosine [extracellular space] ⇌ Guanosine [periplasm]. Guanosine diffusion extracellular to periplasm, no gene assigned.
- Guanosine [periplasm] + proton [periplasm] ⇌ Guanosine [cytosol] + proton [cytosol]. Guanosine Transport in via Proton Symport Reversible, periplasmatic, no gene assigned.
- glucuronide-thiomethyl-acetaminophen conjugate [extracellular space] ⇌ glucuronide-thiomethyl-acetaminophen conjugate [periplasm]. glucuronide-thiomethyl-acetaminophen conjugate diffusion extracellular to periplasm, no gene assigned.
- glucuronide-thiomethyl-acetaminophen conjugate [periplasm] + proton [periplasm] → glucuronide-thiomethyl-acetaminophen conjugate [cytosol] + proton [cytosol]. Glucuronate transport in via proton symport glucuronide-thiomethyl-acetaminophen conjugate, periplasmatic, no gene assigned.
- Water [extracellular space] ⇌ Water [periplasm]. Water diffusion extracellular to periplasm, no gene assigned.
- Water [periplasm] ⇌ Water [cytosol]. H2O Transport via Diffusion, periplasmatic, no gene assigned.
- Hydrogen [cytosol] ⇌ Hydrogen [periplasm]. hydrogen transport, periplasmatic, no gene assigned.
- Hydrogen [extracellular space] ⇌ Hydrogen [periplasm]. Hydrogen diffusion extracellular to periplasm, no gene assigned.
- Hexadecanoate (n-C16:0) [extracellular space] ⇌ Hexadecanoate (n-C16:0) [periplasm]. Hexadecanoate (n-C16:0) diffusion extracellular to periplasm, no gene assigned.
- proton [periplasm] + Hexadecanoate (n-C16:0) [periplasm] → proton [cytosol] + Hexadecanoate (n-C16:0) [cytosol]. Hexadecanoate transport via proton symport, periplasmatic, no gene assigned.
- hexanesulfonate [extracellular space] ⇌ hexanesulfonate [periplasm]. hexanesulfonate diffusion extracellular to periplasm, no gene assigned.
- ATP [cytosol] + Water [cytosol] + hexanesulfonate [periplasm] → ADP [cytosol] + proton [cytosol] + hexanesulfonate [cytosol] + hydrogenphosphate [cytosol]. hexanesulfonate transport via ABC system, periplasmatic, no gene assigned.
- ATP [cytosol] + Water [cytosol] + Hg2+ [cytosol] → ADP [cytosol] + proton [cytosol] + Hg2+ [periplasm] + hydrogenphosphate [cytosol]. Mercury (Hg+2) ABC transporter, periplasmatic, no gene assigned.
- Hg2+ [extracellular space] ⇌ Hg2+ [periplasm]. Hg2+ diffusion extracellular to periplasm, no gene assigned.
- L-histidine [extracellular space] ⇌ L-histidine [periplasm]. L-histidine diffusion extracellular to periplasm, no gene assigned.
- L-histidine [cytosol] ⇌ L-histidine [periplasm]. Transport of L-Histidine by Y+ Transporter, periplasmatic, no gene assigned.
- ATP [cytosol] + Water [cytosol] + L-histidine [periplasm] → ADP [cytosol] + proton [cytosol] + L-histidine [cytosol] + hydrogenphosphate [cytosol]. L-histidine transport via ABC system, periplasmatic (EC 3.6.3.21), no gene assigned.
- proton [periplasm] + L-histidine [periplasm] → proton [cytosol] + L-histidine [cytosol]. L histidine transport in via proton symport, periplasmatic, no gene assigned.
- Hesperetin 3,7-Diglucuronide [extracellular space] ⇌ Hesperetin 3,7-Diglucuronide [periplasm]. Hesperetin 3,7-Diglucuronide diffusion extracellular to periplasm, no gene assigned.
- proton [periplasm] + Hesperetin 3,7-Diglucuronide [periplasm] → proton [cytosol] + Hesperetin 3,7-Diglucuronide [cytosol]. Glucuronate transport in via proton symport Hesperetin 3 7-Diglucuronide, periplasmatic, no gene assigned.
- Hesperetin 3-O-Glucuronide 7-Sulfate [extracellular space] ⇌ Hesperetin 3-O-Glucuronide 7-Sulfate [periplasm]. Hesperetin 3-O-Glucuronide 7-Sulfate diffusion extracellular to periplasm, no gene assigned.
- proton [periplasm] + Hesperetin 3-O-Glucuronide 7-Sulfate [periplasm] → proton [cytosol] + Hesperetin 3-O-Glucuronide 7-Sulfate [cytosol]. Glucuronate transport in via proton symport Hesperetin 3-O-Glucuronide 7-Sulfate, periplasmatic, no gene assigned.
- Hesperetin 3-O-Glucuronide (Aglycone Of Hesperidin) [extracellular space] ⇌ Hesperetin 3-O-Glucuronide (Aglycone Of Hesperidin) [periplasm]. Hesperetin 3-O-Glucuronide (Aglycone Of Hesperidin) diffusion extracellular to periplasm, no gene assigned.
- proton [periplasm] + Hesperetin 3-O-Glucuronide (Aglycone Of Hesperidin) [periplasm] → proton [cytosol] + Hesperetin 3-O-Glucuronide (Aglycone Of Hesperidin) [cytosol]. Glucuronate transport in via proton symport Hesperetin 3-O-Glucuronide (Aglycone Of Hesperidin), periplasmatic, no gene assigned.
- Hesperetin 3-O-Glucuronide (Aglycone Of Hesperidin) [cytosol] → Hesperetin 3-O-Glucuronide (Aglycone Of Hesperidin) [periplasm]. beta-glucuronidase reaction product export Hesperetin 3-O-Glucuronide (Aglycone Of Hesperidin), periplasmatic, no gene assigned.
- Hesperetin 3-O-Sulfate [cytosol] → Hesperetin 3-O-Sulfate [periplasm]. beta-glucuronidase reaction product export Hesperetin 3-O-Sulfate, periplasmatic, no gene assigned.
- Hesperetin 3-O-Sulfate [extracellular space] ⇌ Hesperetin 3-O-Sulfate [periplasm]. Hesperetin 3-O-Sulfate diffusion extracellular to periplasm, no gene assigned.
- Hesperetin 7-O-Glucuronide 3-Sulfate [extracellular space] ⇌ Hesperetin 7-O-Glucuronide 3-Sulfate [periplasm]. Hesperetin 7-O-Glucuronide 3-Sulfate diffusion extracellular to periplasm, no gene assigned.
- proton [periplasm] + Hesperetin 7-O-Glucuronide 3-Sulfate [periplasm] → proton [cytosol] + Hesperetin 7-O-Glucuronide 3-Sulfate [cytosol]. Glucuronate transport in via proton symport Hesperetin 7-O-Glucuronide 3-Sulfate, periplasmatic, no gene assigned.
- Hesperetin 7-O-Glucuronide (Aglycone Of Hesperidin) [extracellular space] ⇌ Hesperetin 7-O-Glucuronide (Aglycone Of Hesperidin) [periplasm]. Hesperetin 7-O-Glucuronide (Aglycone Of Hesperidin) diffusion extracellular to periplasm, no gene assigned.
- proton [periplasm] + Hesperetin 7-O-Glucuronide (Aglycone Of Hesperidin) [periplasm] → proton [cytosol] + Hesperetin 7-O-Glucuronide (Aglycone Of Hesperidin) [cytosol]. Glucuronate transport in via proton symport Hesperetin 7-O-Glucuronide (Aglycone Of Hesperidin), periplasmatic, no gene assigned.
- Hesperetin 7-O-Glucuronide (Aglycone Of Hesperidin) [cytosol] → Hesperetin 7-O-Glucuronide (Aglycone Of Hesperidin) [periplasm]. beta-glucuronidase reaction product export Hesperetin 7-O-Glucuronide (Aglycone Of Hesperidin), periplasmatic, no gene assigned.
- Hesperetin 7-O-Sulfate [cytosol] → Hesperetin 7-O-Sulfate [periplasm]. beta-glucuronidase reaction product export Hesperetin 7-O-Sulfate, periplasmatic, no gene assigned.
- Hesperetin 7-O-Sulfate [extracellular space] ⇌ Hesperetin 7-O-Sulfate [periplasm]. Hesperetin 7-O-Sulfate diffusion extracellular to periplasm, no gene assigned.
- Hesperetin [cytosol] → Hesperetin [periplasm]. beta-glucuronidase reaction product export Hesperetin, periplasmatic, no gene assigned.
- Hesperetin [extracellular space] ⇌ Hesperetin [periplasm]. Hesperetin diffusion extracellular to periplasm, no gene assigned.
- Hypoxanthine [extracellular space] ⇌ Hypoxanthine [periplasm]. Hypoxanthine diffusion extracellular to periplasm, no gene assigned.
- Hypoxanthine [periplasm] → Hypoxanthine [cytosol]. Hypoxanthine transport irreversible, periplasmatic, no gene assigned.
- proton [extracellular space] ⇌ proton [periplasm]. proton diffusion extracellular to periplasm, no gene assigned.
- ibuprofen acyl glucuronide [extracellular space] ⇌ ibuprofen acyl glucuronide [periplasm]. ibuprofen acyl glucuronide diffusion extracellular to periplasm, no gene assigned.
- proton [periplasm] + ibuprofen acyl glucuronide [periplasm] → proton [cytosol] + ibuprofen acyl glucuronide [cytosol]. Glucuronate transport in via proton symport ibuprofen acyl glucuronide, periplasmatic, no gene assigned.
- ibuprofen-S [cytosol] → ibuprofen-S [periplasm]. beta-glucuronidase reaction product export ibuprofen-S, periplasmatic, no gene assigned.
- ibuprofen-S [extracellular space] ⇌ ibuprofen-S [periplasm]. ibuprofen-S diffusion extracellular to periplasm, no gene assigned.
- L-Idonate [extracellular space] ⇌ L-Idonate [periplasm]. L-Idonate diffusion extracellular to periplasm, no gene assigned.
- proton [periplasm] + L-Idonate [periplasm] ⇌ proton [cytosol] + L-Idonate [cytosol]. L-idonate transport via proton symport, reversible, periplasmatic (EC 3.6.3), no gene assigned.
- L-isoleucine [extracellular space] ⇌ L-isoleucine [periplasm]. L-isoleucine diffusion extracellular to periplasm, no gene assigned.
- ATP [cytosol] + Water [cytosol] + L-isoleucine [periplasm] → ADP [cytosol] + proton [cytosol] + L-isoleucine [cytosol] + hydrogenphosphate [cytosol]. L-isoleucine transport via ABC system, periplasmatic, no gene assigned.
- proton [periplasm] + L-isoleucine [periplasm] ⇌ proton [cytosol] + L-isoleucine [cytosol]. L-isoleucine reversible transport via proton symport, periplasmatic, no gene assigned.
- Indomethacin Glucuronide [extracellular space] ⇌ Indomethacin Glucuronide [periplasm]. Indomethacin Glucuronide diffusion extracellular to periplasm, no gene assigned.
- proton [periplasm] + Indomethacin Glucuronide [periplasm] → proton [cytosol] + Indomethacin Glucuronide [cytosol]. Glucuronate transport in via proton symport Indomethacin Glucuronide, periplasmatic, no gene assigned.
- Indomethacin [cytosol] → Indomethacin [periplasm]. beta-glucuronidase reaction product export Indomethacin, periplasmatic, no gene assigned.
- Indomethacin [extracellular space] ⇌ Indomethacin [periplasm]. Indomethacin diffusion extracellular to periplasm, no gene assigned.
- indole-3-acetate [extracellular space] ⇌ indole-3-acetate [periplasm]. indole-3-acetate diffusion extracellular to periplasm, no gene assigned.
- proton [periplasm] + indole-3-acetate [periplasm] ⇌ proton [cytosol] + indole-3-acetate [cytosol]. Indole-3-acetate transport in via proton symport reversible, periplasmatic, no gene assigned.
- Indole [extracellular space] ⇌ Indole [periplasm]. Indole diffusion extracellular to periplasm, no gene assigned.
- proton [periplasm] + Indole [periplasm] ⇌ proton [cytosol] + Indole [cytosol]. Indole transport via proton symport, reversible, periplasmatic, no gene assigned.
- Inosine [extracellular space] ⇌ Inosine [periplasm]. Inosine diffusion extracellular to periplasm, no gene assigned.
- proton [periplasm] + Inosine [periplasm] ⇌ proton [cytosol] + Inosine [cytosol]. Inosine Transport in via Proton Symport, Reversible, periplasmatic, no gene assigned.
- Indanyl Glucuronide M1 [extracellular space] ⇌ Indanyl Glucuronide M1 [periplasm]. Indanyl Glucuronide M1 diffusion extracellular to periplasm, no gene assigned.
- proton [periplasm] + Indanyl Glucuronide M1 [periplasm] → proton [cytosol] + Indanyl Glucuronide M1 [cytosol]. Glucuronate transport in via proton symport Indanyl Glucuronide M1, periplasmatic, no gene assigned.
- Indinavir [cytosol] → Indinavir [periplasm]. beta-glucuronidase reaction product export Indinavir, periplasmatic, no gene assigned.
- Indinavir [extracellular space] ⇌ Indinavir [periplasm]. Indinavir diffusion extracellular to periplasm, no gene assigned.
- Isethionic acid [extracellular space] ⇌ Isethionic acid [periplasm]. Isethionic acid diffusion extracellular to periplasm, no gene assigned.
- ATP [cytosol] + Water [cytosol] + Isethionic acid [periplasm] → ADP [cytosol] + proton [cytosol] + Isethionic acid [cytosol] + hydrogenphosphate [cytosol]. isethionate transport via ABC system, periplasmatic, no gene assigned.
- Isoniazid [extracellular space] ⇌ Isoniazid [periplasm]. Isoniazid diffusion extracellular to periplasm, no gene assigned.
- Isoniazid [periplasm] ⇌ Isoniazid [cytosol]. Isoniazid permease, periplasmatic, no gene assigned.
- Isosorbide 5-Mononitrate 2-Beta-D-Glucuronide [extracellular space] ⇌ Isosorbide 5-Mononitrate 2-Beta-D-Glucuronide [periplasm]. Isosorbide 5-Mononitrate 2-Beta-D-Glucuronide diffusion extracellular to periplasm, no gene assigned.
- proton [periplasm] + Isosorbide 5-Mononitrate 2-Beta-D-Glucuronide [periplasm] → proton [cytosol] + Isosorbide 5-Mononitrate 2-Beta-D-Glucuronide [cytosol]. Glucuronate transport in via proton symport Isosorbide 5-Mononitrate 2-Beta-D-Glucuronide, periplasmatic, no gene assigned.
- Isosorbide 5-Mononitrate [cytosol] → Isosorbide 5-Mononitrate [periplasm]. beta-glucuronidase reaction product export Isosorbide 5-Mononitrate, periplasmatic, no gene assigned.
- Isosorbide 5-Mononitrate [extracellular space] ⇌ Isosorbide 5-Mononitrate [periplasm]. Isosorbide 5-Mononitrate  diffusion extracellular to periplasm, no gene assigned.
- Ketoprofen Glucuronide [extracellular space] ⇌ Ketoprofen Glucuronide [periplasm]. Ketoprofen Glucuronide diffusion extracellular to periplasm, no gene assigned.
- proton [periplasm] + Ketoprofen Glucuronide [periplasm] → proton [cytosol] + Ketoprofen Glucuronide [cytosol]. Glucuronate transport in via proton symport Ketoprofen Glucuronide, periplasmatic, no gene assigned.
- Ketoprofen (2-(3-Benzoylphenyl)Propionic Acid) [cytosol] → Ketoprofen (2-(3-Benzoylphenyl)Propionic Acid) [periplasm]. beta-glucuronidase reaction product export Ketoprofen (2-(3-Benzoylphenyl)Propionic Acid), periplasmatic, no gene assigned.
- Ketoprofen (2-(3-Benzoylphenyl)Propionic Acid) [extracellular space] ⇌ Ketoprofen (2-(3-Benzoylphenyl)Propionic Acid) [periplasm]. Ketoprofen (2-(3-Benzoylphenyl)Propionic Acid) diffusion extracellular to periplasm, no gene assigned.
- potassium [extracellular space] ⇌ potassium [periplasm]. potassium diffusion extracellular to periplasm, no gene assigned.
- potassium [periplasm] ⇌ potassium [cytosol]. potassium transport via uniport reversible (facilitated diffusion), periplasmatic, no gene assigned.
- proton [periplasm] + potassium [cytosol] → proton [cytosol] + potassium [periplasm]. potassium proton antiporter irreversible, periplasmatic, no gene assigned.
- Lactulose [extracellular space] ⇌ Lactulose [periplasm]. Lactulose diffusion extracellular to periplasm, no gene assigned.
- proton [periplasm] + Lactulose [periplasm] ⇌ proton [cytosol] + Lactulose [cytosol]. Lactulose transport via proton symport, periplasmatic, no gene assigned.
- D-lactate [extracellular space] ⇌ D-lactate [periplasm]. D-lactate diffusion extracellular to periplasm, no gene assigned.
- proton [periplasm] + D-lactate [periplasm] ⇌ proton [cytosol] + D-lactate [cytosol]. D-Lactate Transport via Proton Symport, periplasmatic, no gene assigned.
- L-lactate [extracellular space] ⇌ L-lactate [periplasm]. L-lactate diffusion extracellular to periplasm, no gene assigned.
- proton [periplasm] + L-lactate [periplasm] ⇌ proton [cytosol] + L-lactate [cytosol]. L-Lactate Reversible Transport via Proton Symport, periplasmatic, no gene assigned.
- Lactose [extracellular space] ⇌ Lactose [periplasm]. Lactose diffusion extracellular to periplasm, no gene assigned.
- ATP [cytosol] + Water [cytosol] + Lactose [periplasm] → ADP [cytosol] + proton [cytosol] + Lactose [cytosol] + hydrogenphosphate [cytosol]. lactose transport via ABC system (import), periplasmatic, no gene assigned.
- proton [periplasm] + Lactose [periplasm] ⇌ proton [cytosol] + Lactose [cytosol]. Lactose transport via proton symport, periplasmatic, no gene assigned.
- L-cysteate(1-) [extracellular space] ⇌ L-cysteate(1-) [periplasm]. L-cysteate(1-) diffusion extracellular to periplasm, no gene assigned.
- L-cysteate(1-) [periplasm] + ATP [cytosol] + Water [cytosol] → L-cysteate(1-) [cytosol] + ADP [cytosol] + proton [cytosol] + hydrogenphosphate [cytosol]. L-cysteate transport via ABC system, periplasmatic, no gene assigned.
- L-leucine [extracellular space] ⇌ L-leucine [periplasm]. L-leucine diffusion extracellular to periplasm, no gene assigned.
- ATP [cytosol] + Water [cytosol] + L-leucine [periplasm] → ADP [cytosol] + proton [cytosol] + L-leucine [cytosol] + hydrogenphosphate [cytosol]. L-leucine transport via ABC system, periplasmatic, no gene assigned.
- proton [periplasm] + L-leucine [periplasm] ⇌ proton [cytosol] + L-leucine [cytosol]. L-leucine reversible transport via proton symport, periplasmatic, no gene assigned.
- Losartan-E3174/ losartan-M6 [cytosol] → Losartan-E3174/ losartan-M6 [periplasm]. beta-glucuronidase reaction product export Losartan-E3174/ losartan-M6, periplasmatic, no gene assigned.
- Losartan-E3174/ losartan-M6 [extracellular space] ⇌ Losartan-E3174/ losartan-M6 [periplasm]. Losartan-E3174/ losartan-M6 diffusion extracellular to periplasm, no gene assigned.
- Losartan-N1-glucuronide [extracellular space] ⇌ Losartan-N1-glucuronide [periplasm]. Losartan-N1-glucuronide diffusion extracellular to periplasm, no gene assigned.
- proton [periplasm] + Losartan-N1-glucuronide [periplasm] → proton [cytosol] + Losartan-N1-glucuronide [cytosol]. Glucuronate transport in via proton symport Losartan-N1-glucuronide, periplasmatic, no gene assigned.
- Losartan-M4 (glucuronide derivative) [extracellular space] ⇌ Losartan-M4 (glucuronide derivative) [periplasm]. Losartan-M4 (glucuronide derivative) diffusion extracellular to periplasm, no gene assigned.
- proton [periplasm] + Losartan-M4 (glucuronide derivative) [periplasm] → proton [cytosol] + Losartan-M4 (glucuronide derivative) [cytosol]. Glucuronate transport in via proton symport Losartan-M4 (glucuronide derivative), periplasmatic, no gene assigned.
- Losartan-N2-glucuronide / Losartan-M7 [extracellular space] ⇌ Losartan-N2-glucuronide / Losartan-M7 [periplasm]. Losartan-N2-glucuronide / Losartan-M7 diffusion extracellular to periplasm, no gene assigned.
- proton [periplasm] + Losartan-N2-glucuronide / Losartan-M7 [periplasm] → proton [cytosol] + Losartan-N2-glucuronide / Losartan-M7 [cytosol]. Glucuronate transport in via proton symport Losartan-N2-glucuronide / Losartan-M7, periplasmatic, no gene assigned.
- Losartan [cytosol] → Losartan [periplasm]. beta-glucuronidase reaction product export Losartan, periplasmatic, no gene assigned.
- Losartan [extracellular space] ⇌ Losartan [periplasm]. Losartan diffusion extracellular to periplasm, no gene assigned.
- Glycodeoxycholic Acid [extracellular space] ⇌ Glycodeoxycholic Acid [periplasm]. Glycodeoxycholic Acid diffusion extracellular to periplasm, no gene assigned.
- Maltohexaose [extracellular space] ⇌ Maltohexaose [periplasm]. Maltohexaose diffusion extracellular to periplasm, no gene assigned.
- ATP [cytosol] + Water [cytosol] + Maltohexaose [periplasm] → ADP [cytosol] + proton [cytosol] + Maltohexaose [cytosol] + hydrogenphosphate [cytosol]. maltohexaose transport via ABC system, periplasmatic, no gene assigned.
- maltotriose [extracellular space] ⇌ maltotriose [periplasm]. maltotriose diffusion extracellular to periplasm, no gene assigned.
- ATP [cytosol] + Water [cytosol] + maltotriose [periplasm] → ADP [cytosol] + proton [cytosol] + maltotriose [cytosol] + hydrogenphosphate [cytosol]. Maltotriose transport via ABC system, periplasmatic (EC 3.6.3), no gene assigned.
- Maltose [extracellular space] ⇌ Maltose [periplasm]. Maltose diffusion extracellular to periplasm, no gene assigned.
- ATP [cytosol] + Water [cytosol] + Maltose [periplasm] → ADP [cytosol] + proton [cytosol] + Maltose [cytosol] + hydrogenphosphate [cytosol]. maltose transport via ABC system, periplasmatic (EC 3.6.3.19), no gene assigned.
- Maltose [periplasm] + Phosphoenolpyruvate [cytosol] → Maltose 6-phosphate [cytosol] + Pyruvate [cytosol]. maltose transport via PEP:Pyr PTS, periplasmatic, no gene assigned.
- L-malate [extracellular space] ⇌ L-malate [periplasm]. (S)-malate(2-) diffusion extracellular to periplasm, no gene assigned.
- 2 proton [periplasm] + L-malate [periplasm] → 2 proton [cytosol] + L-malate [cytosol]. Malate transport via proton symport (2 H), periplasmatic, no gene assigned.
- proton [periplasm] + L-malate [periplasm] ⇌ proton [cytosol] + L-malate [cytosol]. L-malate reversible transport via proton symport, periplasmatic, no gene assigned.
- D-Mannose 6-phosphate [extracellular space] ⇌ D-Mannose 6-phosphate [periplasm]. D-Mannose 6-phosphate diffusion extracellular to periplasm, no gene assigned.
- D-Mannose 6-phosphate [periplasm] + 2 hydrogenphosphate [cytosol] → D-Mannose 6-phosphate [cytosol] + 2 hydrogenphosphate [periplasm]. Mannose-6-phosphate transport via phosphate antiport, periplasmatic, no gene assigned.
- mannotriose (beta-1,4) [extracellular space] ⇌ mannotriose (beta-1,4) [periplasm]. mannotriose (beta-1,4) diffusion extracellular to periplasm, no gene assigned.
- ATP [cytosol] + Water [cytosol] + mannotriose (beta-1,4) [periplasm] → ADP [cytosol] + proton [cytosol] + mannotriose (beta-1,4) [cytosol] + hydrogenphosphate [cytosol]. mannotriose transport via ABC transporter, periplasmatic, no gene assigned.
- D-Mannose [extracellular space] ⇌ D-Mannose [periplasm]. D-Mannose diffusion extracellular to periplasm, no gene assigned.
- ATP [cytosol] + Water [cytosol] + D-Mannose [periplasm] → ADP [cytosol] + proton [cytosol] + D-Mannose [cytosol] + hydrogenphosphate [cytosol]. mannose transport via ABC transporter, periplasmatic, no gene assigned.
- D-Mannose [periplasm] + Phosphoenolpyruvate [cytosol] → D-Mannose 6-phosphate [cytosol] + Pyruvate [cytosol]. D-mannose transport via PEP:Pyr PTS, periplasmatic, no gene assigned.
- Midazolam-Glucuronide [extracellular space] ⇌ Midazolam-Glucuronide [periplasm]. Midazolam-Glucuronide diffusion extracellular to periplasm, no gene assigned.
- proton [periplasm] + Midazolam-Glucuronide [periplasm] → proton [cytosol] + Midazolam-Glucuronide [cytosol]. Glucuronate transport in via proton symport Midazolam-glucuronide, periplasmatic, no gene assigned.
- Midazolam Glucuronide [extracellular space] ⇌ Midazolam Glucuronide [periplasm]. Midazolam Glucuronide diffusion extracellular to periplasm, no gene assigned.
- proton [periplasm] + Midazolam Glucuronide [periplasm] → proton [cytosol] + Midazolam Glucuronide [cytosol]. Glucuronate transport in via proton symport Midazolam Glucuronide, periplasmatic, no gene assigned.
- Midazolam [cytosol] → Midazolam [periplasm]. beta-glucuronidase reaction product export Midazolam, periplasmatic, no gene assigned.
- Midazolam [extracellular space] ⇌ Midazolam [periplasm]. Midazolam diffusion extracellular to periplasm, no gene assigned.
- methanol [extracellular space] ⇌ methanol [periplasm]. methanol diffusion extracellular to periplasm, no gene assigned.
- methanol [periplasm] ⇌ methanol [cytosol]. Methanol Diffusion, periplasmatic, no gene assigned.
- L-methionyl-L-alanine [extracellular space] ⇌ L-methionyl-L-alanine [periplasm]. L-methionyl-L-alanine diffusion extracellular to periplasm, no gene assigned.
- ATP [cytosol] + Water [cytosol] + L-methionyl-L-alanine [periplasm] → ADP [cytosol] + proton [cytosol] + L-methionyl-L-alanine [cytosol] + hydrogenphosphate [cytosol]. L-methionyl-L-alanine transport via ABC system, periplasmatic, no gene assigned.
- L-methionine-R-sulfoxide [extracellular space] ⇌ L-methionine-R-sulfoxide [periplasm]. L-methionine-R-sulfoxide diffusion extracellular to periplasm, no gene assigned.
- ATP [cytosol] + Water [cytosol] + L-methionine-R-sulfoxide [periplasm] → ADP [cytosol] + proton [cytosol] + L-methionine-R-sulfoxide [cytosol] + hydrogenphosphate [cytosol]. L-methionine R-oxide transport via ABC system, periplasmatic, no gene assigned.
- L-Methionine Sulfoxide [extracellular space] ⇌ L-Methionine Sulfoxide [periplasm]. L-Methionine Sulfoxide diffusion extracellular to periplasm, no gene assigned.
- ATP [cytosol] + Water [cytosol] + L-Methionine Sulfoxide [periplasm] → ADP [cytosol] + proton [cytosol] + L-Methionine Sulfoxide [cytosol] + hydrogenphosphate [cytosol]. L-methionine S-oxide transport via ABC system, periplasmatic, no gene assigned.
- D-Methionine [extracellular space] ⇌ D-Methionine [periplasm]. D-Methionine diffusion extracellular to periplasm, no gene assigned.
- ATP [cytosol] + Water [cytosol] + D-Methionine [periplasm] → ADP [cytosol] + proton [cytosol] + D-Methionine [cytosol] + hydrogenphosphate [cytosol]. D-methionine transport via ABC system, periplasmatic, no gene assigned.
- L-methionine [extracellular space] ⇌ L-methionine [periplasm]. L-methionine diffusion extracellular to periplasm, no gene assigned.
- magnesium [extracellular space] ⇌ magnesium [periplasm]. magnesium diffusion extracellular to periplasm, no gene assigned.
- ATP [cytosol] + Water [cytosol] + magnesium [periplasm] → ADP [cytosol] + proton [cytosol] + magnesium [cytosol] + hydrogenphosphate [cytosol]. magnesium transport via ABC system, periplasmatic, no gene assigned.
- magnesium [cytosol] ⇌ magnesium [periplasm]. magnesium transport in/out via permease (no H+), periplasmatic, no gene assigned.
- Misonidazole Glucuronide [extracellular space] ⇌ Misonidazole Glucuronide [periplasm]. Misonidazole Glucuronide diffusion extracellular to periplasm, no gene assigned.
- proton [periplasm] + Misonidazole Glucuronide [periplasm] → proton [cytosol] + Misonidazole Glucuronide [cytosol]. Glucuronate transport in via proton symport Misonidazole Glucuronide, periplasmatic, no gene assigned.
- Misonidazole [cytosol] → Misonidazole [periplasm]. beta-glucuronidase reaction product export Misonidazole, periplasmatic, no gene assigned.
- Misonidazole [extracellular space] ⇌ Misonidazole [periplasm]. Misonidazole diffusion extracellular to periplasm, no gene assigned.
- Menaquinone 8 [cytosol] ⇌ Menaquinone 8 [periplasm]. Menaquinone Secretion/ Uptake (Menaquinone 8), periplasmatic, no gene assigned.
- Menaquinone 8 [extracellular space] ⇌ Menaquinone 8 [periplasm]. Menaquinone 8 diffusion extracellular to periplasm, no gene assigned.
- Mn2+ [extracellular space] ⇌ Mn2+ [periplasm]. Mn2+ diffusion extracellular to periplasm, no gene assigned.
- ATP [cytosol] + Water [cytosol] + Mn2+ [periplasm] → ADP [cytosol] + proton [cytosol] + Mn2+ [cytosol] + hydrogenphosphate [cytosol]. manganese transport via ABC system, periplasmatic, no gene assigned.
- proton [periplasm] + Mn2+ [periplasm] → proton [cytosol] + Mn2+ [cytosol]. manganese transport in via proton symport, periplasmatic, no gene assigned.
- D-Mannitol [extracellular space] ⇌ D-Mannitol [periplasm]. D-Mannitol diffusion extracellular to periplasm, no gene assigned.
- D-Mannitol [periplasm] + Phosphoenolpyruvate [cytosol] → D-Mannitol 1-phosphate [cytosol] + Pyruvate [cytosol]. mannitol transport via PEP:Pyr PTS, periplasmatic, no gene assigned.
- 3-(n-Morpholino)Propanesulfonic Acid [extracellular space] ⇌ 3-(n-Morpholino)Propanesulfonic Acid [periplasm]. 3-(n-Morpholino)Propanesulfonic Acid diffusion extracellular to periplasm, no gene assigned.
- ATP [cytosol] + Water [cytosol] + 3-(n-Morpholino)Propanesulfonic Acid [periplasm] → ADP [cytosol] + proton [cytosol] + 3-(n-Morpholino)Propanesulfonic Acid [cytosol] + hydrogenphosphate [cytosol]. MOPS transport via ABC system, periplasmatic, no gene assigned.